Pathway: Tyrosine metabolism - Listeria monocytogenes HCC23 (serotype 4a)
KEGG pathway lmh00350
Organism: Listeria monocytogenes HCC23 (serotype 4a) (Prokaryotes > Bacteria > Bacilli > Listeria)
Projected from a reference pathway through KEGG orthologs, so not all of it need apply to this organism.
Class: Metabolism > Amino acid metabolism

Reactions
L-Tyrosine <=> 3-(4-Hydroxyphenyl)pyruvate. L-Tyrosine + 2-Oxoglutarate <=> 3-(4-Hydroxyphenyl)pyruvate + L-Glutamate (R00734, EC 2.6.1.1, 2.6.1.9). Catalysed by aspartate aminotransferase: LMHCC_0660; histidinol-phosphate aminotransferase: hisC (LMHCC_0631).
Succinate semialdehyde => Succinate. Succinate semialdehyde + NAD+ + H2O <=> Succinate + NADH + H+ (R00713, EC 1.2.1.16). Catalysed by succinate-semialdehyde dehydrogenase / glutarate-semialdehyde dehydrogenase: LMHCC_1709.
Succinate semialdehyde => Succinate. Succinate semialdehyde + NADP+ + H2O <=> Succinate + NADPH + H+ (R00714, EC 1.2.1.16, 1.2.1.79). Catalysed by succinate-semialdehyde dehydrogenase / glutarate-semialdehyde dehydrogenase: LMHCC_1709.
3,4-Dihydroxyphenylethyleneglycol <=> 3,4-Dihydroxymandelaldehyde. 3,4-Dihydroxyphenylethyleneglycol + NAD+ <=> 3,4-Dihydroxymandelaldehyde + NADH + H+ (R04880, EC 1.1.1.1). Catalysed by acetaldehyde dehydrogenase / alcohol dehydrogenase: LMHCC_0928.
